Exported by metabolic package - OptFlux Project (Fxe/biomodels): Transport, periplasmatic
Organism: an organism or community that the file does not name
3 reactions.
The model file names no subsystems; reactions are grouped by the subsystem or pathway that their identifiers have in BiGG, VMH, KEGG or MetaCyc, so a group may be only a fragment of its pathway.

1. LEUt4pp
   H+ [extra Cellular] + L-Leucine_C6H13NO2 [cytosol] -> H+ [cytosol] + L-Leucine_C6H13NO2 [extra Cellular]

2. VALt4pp
   L-Valine_C5H11NO2 [cytosol] + H+ [extra Cellular] -> H+ [cytosol] + L-Valine_C5H11NO2 [extra Cellular]

3. ILEt4pp
   H+ [extra Cellular] + L-Isoleucine_C6H13NO2 [cytosol] -> H+ [cytosol] + L-Isoleucine_C6H13NO2 [extra Cellular]